Pathway: Sulfur cycle - Legionella adelaidensis
KEGG pathway ladl01320
Organism: Legionella adelaidensis (Prokaryotes > Bacteria > other Gammaproteobacteria > Legionella)
Derived from the reference map by orthology, which does not show that the pathway is active here.
Class: Pathway map

Reactions:
  Hydrogen sulfide => L-Cysteine. O-Acetyl-L-serine + Hydrogen sulfide <=> L-Cysteine + Acetate (R00897, EC 2.5.1.47). Catalysed by cysteine synthase: cbs (NCTC12735_00065).
